One subsystem of JX_bin_36_pep (JianfengLiu1/Biohydrogen_GEMs_iMeta), a genome-scale metabolic model of an organism or community that the file does not name: 3 reactions and 2 genes.
The model file names no subsystems; reactions are grouped by the subsystem or pathway that their identifiers have in BiGG, VMH, KEGG or MetaCyc, so a group may be only a fragment of its pathway.

1. Adenylate kinase (d form)
   DAMP + DATP ⇌ 2 DADP  (cytosol)
   Genes: JX_bin_36_GM001189
   MetaNetX MNXR95454

2. ADPglucose diphosphatase, EC 3.6.1.13, 3.6.1.21, 3.6.1.9
   ADPglucose + H2O → AMP + D-Glucose 1-phosphate + 2 H+  (cytosol)
   KEGG R00951; MetaNetX MNXR95478

3. Nucleoside-diphosphatase (dUDP), EC 3.6.1.23
   DUDP + H2O → DUMP + H+ + Phosphate  (cytosol)
   Genes: JX_bin_36_GM000245
   MetaNetX MNXR101932

Subsystem: Nucleotides